# Cell cycle - Caulobacter - Ehrlichia chaffeensis Arkansas
KEGG pathway ech04112
Organism: Ehrlichia chaffeensis Arkansas (Prokaryotes > Bacteria > Alphaproteobacteria > Ehrlichia)
The steps and any description are KEGG's general ones. This genome's genes are matched to them by orthology.
Class: Cellular Processes > Cell growth and death

Interactions and regulation (reference wiring, genes placed by orthology)
  Key: -> activation, -| inhibition, => induced expression, =| repressed expression, --- binding, -+- dissociation, ..> indirect effect, -/- lost interaction, ... state change.
  ECH_0885 [pleC] -> ECH_0773 [pleD] (phosphorylation)
  dnaA => dnaB
  the complex of clpP + clpX -| ECH_1012 [ctrA]
  ECH_1012 [ctrA] => ECH_0337 [ftsQ]; ftsZ; ftsA; ECH_0773 [pleD]

Genes
  lon (ECH_0899): ATP-dependent protease La [K01338; EC 3.4.21.53]
  clpP (ECH_0901): ATP-dependent Clp protease, proteolytic subunit ClpP [K01358; EC 3.4.21.92]
  dnaA (ECH_0809): chromosomal replication initiator protein [K02313]
  dnaB (ECH_0451): replicative DNA helicase [K02314; EC 5.6.2.3]
  ECH_0773: putative response regulator\/diguanylate cyclase [K02488; EC 2.7.7.65]
  ftsZ (ECH_1153): cell division protein FtsZ [K03531]
  clpX (ECH_0900): ATP-dependent Clp protease ATP-binding subunit ClpX [K03544]
  ECH_0337: cell division protein FtsQ [K03589]
  ftsA (ECH_1090): cell division protein FtsA [K03590]
  ECH_0478: aspartyl protease family protein [K06985]
  ECH_0885: sensor histidine kinase [K07716; EC 2.7.13.3]
  ECH_1070: regulator of sigma E protease [K11749; EC 3.4.24.-]
  ECH_1012: two-component system, cell cycle response regulator CtrA [K13584]
